Path2Models BMID000000141528: D-Alanine metabolism
Organism: Rickettsia prowazekii str. Chernikova
2 reactions and 2 genes.
The model assigns no subsystems; reactions are grouped by the KEGG pathway of their KEGG reaction, so a group may be only a fragment of its pathway. Arrows are two-way because the pipeline did not curate directions.

1. D-alanine:D-alanine ligase (ADP-forming), EC 6.3.2.4
   H(+) + D-alanyl-D-alanine + ADP + phosphate ⇌ 2 D-alanine zwitterion + ATP  (intracellular)
   Genes: M9W_RS01265 [M9W_01215]

2. alanine racemase, EC 5.1.1.1
   D-alanine zwitterion ⇌ L-alanine zwitterion  (intracellular)
   Genes: M9W_RS00470 [M9W_00450]